Valine, leucine, and isoleucine metabolism in an organism or community that the file does not name
Subsystem of gaz_fluxes_update (AzizBenA/iABA974_SoF1_GEM), a genome-scale metabolic model of an organism or community that the file does not name. It holds 23 reactions and 28 genes.
The model file names no subsystems; reactions are grouped by the subsystem or pathway that their identifiers have in BiGG, VMH, KEGG or MetaCyc, so a group may be only a fragment of its pathway.

1. 3-hydroxyisobutyryl-CoA hydrolase (3HBCOAHL), EC 3.1.2.4
   (S)-3-Hydroxyisobutyryl-CoA + H2O → 3-Hydroxy-2-methylpropanoate + CoA + H+  (cytosol)
   Genes: AAFOLC_15520

2. 3-hydroxyisobutyrate dehydrogenase (HIBDkt), EC 1.1.1.35
   3-Hydroxy-2-methylpropanoate + NAD+ → H+ + (S)-Methylmalonate semialdehyde + NADH  (cytosol)
   Genes: AAFOLC_22470

3. L 3 aminoisobutyrate transaminase (3AIBT2)
   L-Alanine + (S)-Methylmalonate semialdehyde ⇌ L-3-Amino-isobutanoate + Pyruvate  (cytosol)
   Genes: AAFOLC_10325

4. 2-aceto-2-hydroxybutanoate synthase (ACHBS), EC 2.2.1.6
   2-Oxobutanoate + H+ + Pyruvate → (S)-2-Aceto-2-hydroxybutanoate + CO2  (cytosol)
   Genes: AAFOLC_07030 or AAFOLC_08330 or AAFOLC_18280 or AAFOLC_19745 or (AAFOLC_08330 and AAFOLC_08335)

5. Ketol-acid reductoisomerase (2-Acetolactate) (KARA2), EC 1.1.1.86
   (S)-2-Aceto-2-hydroxybutanoate + H+ + NADPH ⇌ (R)-2,3-Dihydroxy-3-methylpentanoate + NADP+  (cytosol)
   Genes: AAFOLC_08340

6. Dihydroxy-acid dehydratase (2,3-dihydroxy-3-methylpentanoate) (DHAD2), EC 4.2.1.9
   (R)-2,3-Dihydroxy-3-methylpentanoate → (S)-3-Methyl-2-oxopentanoate + H2O  (cytosol)
   Genes: AAFOLC_00770 or AAFOLC_07010 or AAFOLC_21405

7. Isoleucine transaminase (ILETA), EC 2.6.1.42
   2-Oxoglutarate + L-Isoleucine ⇌ (S)-3-Methyl-2-oxopentanoate + L-Glutamate  (cytosol)
   Genes: AAFOLC_22200

8. Leucine transaminase (LEUTA), EC 2.6.1.42, 2.6.1.6, 2.6.1.67
   2-Oxoglutarate + L-Leucine ⇌ 4-Methyl-2-oxopentanoate + L-Glutamate  (cytosol)
   Genes: AAFOLC_22200

9. Acetolactate synthase (ACLS), EC 2.2.1.6
   H+ + 2 Pyruvate → (S)-2-Acetolactate + CO2  (cytosol)
   Genes: AAFOLC_07030 or AAFOLC_07145 or AAFOLC_08330 or AAFOLC_08635 or AAFOLC_18280 or AAFOLC_19745 or (AAFOLC_08330 and AAFOLC_08335)

10. Ketol-acid reductoisomerase (2,3-dihydroxy-3-methylbutanoate) (KARA1), EC 1.1.1.383, 1.1.1.86
   (R)-2,3-Dihydroxy-3-methylbutanoate + NADP+ ⇌ (S)-2-Acetolactate + H+ + NADPH  (cytosol)
   Genes: AAFOLC_08340

11. Valine-pyruvate aminotransferase (VPAMTr), EC 2.6.1.66
   3-Methyl-2-oxobutanoate + L-Alanine ⇌ Pyruvate + L-Valine  (cytosol)
   Genes: AAFOLC_02060 or AAFOLC_10975

12. Acyl CoA dehydrogenase  isobutyryl CoA (ACOADH2), EC 1.3.99.2
   2 Isobutyryl-CoA + O2 → 2 2-Methylprop-2-enoyl-CoA + 2 H2O  (cytosol)
   Genes: AAFOLC_10690

13. Dihydroxy-acid dehydratase (2,3-dihydroxy-3-methylbutanoate) (DHAD1), EC 4.2.1.9
   (R)-2,3-Dihydroxy-3-methylbutanoate → 3-Methyl-2-oxobutanoate + H2O  (cytosol)
   Genes: AAFOLC_00770 or AAFOLC_07010 or AAFOLC_21405

14. 2-isopropylmalate synthase (IPPS), EC 2.3.3.13
   3-Methyl-2-oxobutanoate + Acetyl-CoA + H2O → 3-Carboxy-3-hydroxy-4-methylpentanoate + CoA + H+  (cytosol)
   Genes: AAFOLC_18335 or AAFOLC_20065

15. 2-isopropylmalate hydratase (IPPMIb), EC 4.2.1.33
   2-Isopropylmaleate + H2O ⇌ 3-Carboxy-3-hydroxy-4-methylpentanoate  (cytosol)
   Genes: AAFOLC_00640 or (AAFOLC_00640 and AAFOLC_00660)

16. 3-isopropylmalate dehydrogenase (IPMD), EC 1.1.1.85
   3-Carboxy-2-hydroxy-4-methylpentanoate + NAD+ → 3-Carboxy-4-methyl-2-oxopentanoate + H+ + NADH  (cytosol)
   Genes: AAFOLC_20225

17. 2-Oxo-4-methyl-3-carboxypentanoate decarboxylation (OMCDC), EC 1.1.1.85
   3-Carboxy-4-methyl-2-oxopentanoate + H+ → 4-Methyl-2-oxopentanoate + CO2  (cytosol)
   Genes: none (spontaneous)

18. 3-isopropylmalate dehydratase (IPPMIa), EC 4.2.1.33
   3-Carboxy-2-hydroxy-4-methylpentanoate ⇌ 2-Isopropylmaleate + H2O  (cytosol)
   Genes: AAFOLC_00640 or (AAFOLC_00640 and AAFOLC_00660)

19. Isovaleryl CoA synthetase (IVCS)
   3-Methylbutanoic acid + ATP + CoA → AMP + Isovaleryl-CoA + Diphosphate  (cytosol)
   Genes: AAFOLC_07990

20. MB2CFO
   FAD + 2-methylbutanoyl-CoA → Trans-2-Methylbut-2-enoyl-CoA + FADH2 + 4 H+  (cytosol)
   Genes: AAFOLC_10690 or AAFOLC_16765

21. Methylmalonate semialdehyde dehydrogenase (MMSAD1), EC 1.2.1.27
   2-Methyl-3-oxopropanoate + CoA + NAD+ → CO2 + NADH + Propanoyl-CoA  (cytosol)
   Genes: AAFOLC_02320

22. L-threonine deaminase (THRD_L), EC 4.3.1.19
   L-Threonine → 2-Oxobutanoate + Ammonium  (cytosol)
   Genes: AAFOLC_15530 or AAFOLC_16085

23. Isoleucine biosynthesi step i (ilvg)
   2-Oxobutanoate + Hydroxy ethyl Thiamin diphosphate → (S)-2-Aceto-2-hydroxybutanoate + Thiamine diphosphate  (cytosol)
   Genes: AAFOLC_08330 or AAFOLC_18280

Genes: AAFOLC_10325, AAFOLC_15520, AAFOLC_07030, AAFOLC_08330, AAFOLC_18280, AAFOLC_19745, AAFOLC_08335, AAFOLC_07145, AAFOLC_08635, AAFOLC_10690, AAFOLC_00770, AAFOLC_07010, AAFOLC_21405, AAFOLC_22470, AAFOLC_22200, AAFOLC_20225, AAFOLC_00640, AAFOLC_00660, AAFOLC_18335, AAFOLC_20065, AAFOLC_07990, AAFOLC_08340, AAFOLC_16765, AAFOLC_02320, AAFOLC_15530, AAFOLC_16085, AAFOLC_02060, AAFOLC_10975